One subsystem of Gut microbiome atlas model msp_0437c, a genome-scale metabolic model of Actinomyces oris (metagenomic species pangenome msp_0437c): 10 reactions.
The model file names no subsystems; reactions are grouped by the subsystem or pathway that their identifiers have in BiGG, VMH, KEGG or MetaCyc, so a group may be only a fragment of its pathway.

1. GTP 7,8-8,9-dihydrolase (pyrophosphate-forming), EC 3.5.4.25
   3 H2O + GTP => PPi + Formate + H+ + 2,5-Diamino-6-(5'-phosphoribosylamino)-4-pyrimidineone  (cytosol)

2. 2,5-Diamino-6-hydroxy-4-(5-phosphoribosylamino)-pyrimidine, EC 3.5.4.26
   H2O + H+ + 2,5-Diamino-6-(5'-phosphoribosylamino)-4-pyrimidineone => NH3 + 5-Amino-6--5-phosphoribosylaminouracil  (cytosol)

3. 5-amino-6-(5-phosphoribitylamino)uracil:NADP+ 1'-oxidoreductase, EC 1.1.1.193
   NADPH + H+ + 5-Amino-6--5-phosphoribosylaminouracil => NADP + 5-Amino-6--5-phosphoribitylaminouracil  (cytosol)

4. pyrimidine phosphatase, EC 3.1.3.-
   H2O + 5-Amino-6--5-phosphoribitylaminouracil => Phosphate + H+ + 4--1-D-Ribitylamino-5-aminouracil  (cytosol)

5. 6,7-Dimethyl-8-(1-D-ribityl)lumazine:6,7-dimethyl-8-(1-D-ribityl), EC 2.5.1.9
   4--1-D-Ribitylamino-5-aminouracil + 3-4-dihydroxy-2-butanone4-phosphate <=> 2 H2O + Phosphate + H+ + 6-7-Dimethyl-8--1-D-ribityllumazine  (cytosol)

6. 6,7-Dimethyl-8-(1-D-ribityl)lumazine:6,7-dimethyl-8-(1-D-ribityl), EC 2.5.1.9
   2 6-7-Dimethyl-8--1-D-ribityllumazine => Riboflavin + 4--1-D-Ribitylamino-5-aminouracil  (cytosol)

7. ATP:riboflavin 5'-phosphotransferase, EC 2.7.1.26
   ATP + Riboflavin => ADP + FMN  (cytosol)

8. ATP:FMN adenylyltransferase, EC 2.7.7.2
   ATP + FMN => PPi + FAD  (cytosol)

9. Riboflavin-5-phosphate phosphohydrolase (acid optimum), EC 3.1.3.2
   H2O + FMN => Phosphate + H+ + Riboflavin  (cytosol)

10. 3,4-Dihydroxy-2-butanone 4-phosphate synthase, EC 4.1.99.12
   D-Ribulose5-phosphate => Formate + H+ + 3-4-dihydroxy-2-butanone4-phosphate  (cytosol)

Subsystem: Riboflavin metabolism